Lactobacillus acidophilus ATCC 4356 (Tjmoutinho/Lactobacillus): Carbon fixation in photosynthetic organisms
Organism: Lactobacillus acidophilus
3 reactions and 4 genes.
The model file names no subsystems; reactions are grouped by the subsystem or pathway that their identifiers have in BiGG, VMH, KEGG or MetaCyc, so a group may be only a fragment of its pathway.

1. Sedoheptulose 1,7-bisphosphate D-glyceraldehyde-3-phosphate-lyase, EC 4.1.2.-, 4.1.2.13
   Sedoheptulose 1,7-bisphosphate <=> Glycerone-phosphate + D-Erythrose4-phosphate  (cytosol)
   Genes: 1579_._22_._peg_._1561

2. D-Fructose 6-phosphate:D-glyceraldehyde-3-phosphate glycolaldehyde transferase, EC 2.2.1.1
   D-fructose-6-phosphate + Glyceraldehyde3-phosphate <=> D-Xylulose5-phosphate + D-Erythrose4-phosphate  (cytosol)
   Genes: 1579_._22_._peg_._1460 or 1579_._22_._peg_._1459

3. D-fructose-6-phosphate D-erythrose-4-phosphate-lyase (adding phosphate; acetyl-phosphate-forming), EC 4.1.2.22
   Phosphate + D-fructose-6-phosphate => H2O + Acetylphosphate + D-Erythrose4-phosphate  (cytosol)
   Genes: 1579_._22_._peg_._596

Genes: 1579_._22_._peg_._1561, 1579_._22_._peg_._596, 1579_._22_._peg_._1460, 1579_._22_._peg_._1459